Biosynthesis of nucleotide sugars - Solanum tuberosum (potato)
KEGG pathway sot01250
Organism: Solanum tuberosum (potato) (Eukaryotes > Plants > Eudicots > Nightshade family)
Projected from a reference pathway through KEGG orthologs, so not all of it need apply to this organism.
Class: Pathway map

UDP-GlcNAc biosynthesis, eukaryotes, Fru-6P => UDP-GlcNAc (module M00892, complete in this genome):
1. D-Fructose 6-phosphate => D-Glucosamine 6-phosphate. L-Glutamine + D-Fructose 6-phosphate <=> L-Glutamate + D-Glucosamine 6-phosphate (R00768, EC 2.6.1.16). Catalysed by glutamine---fructose-6-phosphate transaminase (isomerizing): 102601127.
2. D-Glucosamine 6-phosphate => N-Acetyl-D-glucosamine 6-phosphate. Acetyl-CoA + D-Glucosamine 6-phosphate <=> CoA + N-Acetyl-D-glucosamine 6-phosphate (R02058, EC 2.3.1.4). Catalysed by glucosamine-phosphate N-acetyltransferase: 102604672.
3. N-Acetyl-D-glucosamine 6-phosphate <=> N-Acetyl-alpha-D-glucosamine 1-phosphate (R08193, EC 5.4.2.3). Catalysed by phosphoacetylglucosamine mutase: 102600728.
4. N-Acetyl-alpha-D-glucosamine 1-phosphate => UDP-N-acetyl-alpha-D-glucosamine. UTP + N-Acetyl-alpha-D-glucosamine 1-phosphate <=> Diphosphate + UDP-N-acetyl-alpha-D-glucosamine (R00416, EC 2.7.7.23). Catalysed by UDP-N-acetylglucosamine/UDP-N-acetylgalactosamine diphosphorylase: 102596743.

UDP-Glc biosynthesis, Glc => UDP-Glc (module M00549, complete in this genome):
1. alpha-D-Glucose => alpha-D-Glucose 6-phosphate. ATP + alpha-D-Glucose <=> ADP + alpha-D-Glucose 6-phosphate (R01786, EC 2.7.1.1). Catalysed by hexokinase: HXK2 (102577690), HXKRP1 (102577859), 102580689, 102584320, HXK1 (102604144), 102605773.
2. alpha-D-Glucose 6-phosphate => D-Glucose 1-phosphate. D-Glucose 1-phosphate <=> alpha-D-Glucose 6-phosphate (R00959, EC 5.4.2.2). Catalysed by phosphoglucomutase: PGM (102579912), PGM (102585015), 102593173.
3. D-Glucose 1-phosphate => UDP-glucose. UTP + D-Glucose 1-phosphate <=> Diphosphate + UDP-glucose (R00289, EC 2.7.7.64, 2.7.7.9). Catalysed by UTP--glucose-1-phosphate uridylyltransferase: UDPGP (102577726), 102586654, 102594654; UDP-sugar pyrophosphorylase: 102596087.

UDP-Xyl/L-Ara biosynthesis, UDP-Glc => UDP-Xyl => UDP-L-Ala (module M00997, complete in this genome):
1. UDP-glucose => UDP-glucuronate. UDP-glucose + H2O + 2 NAD+ <=> UDP-glucuronate + 2 NADH + 2 H+ (R00286, EC 1.1.1.22). Catalysed by UDPglucose 6-dehydrogenase: 102579334, 102590919, 102598804, 102604264.
2. UDP-glucuronate => UDP-D-xylose. UDP-glucuronate <=> UDP-D-xylose + CO2 (R01384, EC 4.1.1.35). Catalysed by UDP-glucuronate decarboxylase: 102586819, 102589759, 102592210, 102592280, 102593324, 102595776, 102596897, 102598343, 102606064; UDP-apiose/xylose synthase: UAXS (102577867), 102587281, 102597534.
3. UDP-D-xylose <=> UDP-L-arabinose. UDP-L-arabinose <=> UDP-D-xylose (R01473, EC 5.1.3.5). Catalysed by UDP-arabinose 4-epimerase: 102581884, 102582776, 102603888.

UDP-L-Rha biosynthesis, UDP-Glc => UDP-L-Rha (module M01021, complete in this genome):
1. UDP-glucose => UDP-4-dehydro-6-deoxy-D-glucose. UDP-glucose <=> UDP-4-dehydro-6-deoxy-D-glucose + H2O (R00293, EC 4.2.1.76). Catalysed by UDP-glucose 4,6-dehydratase: 102578239, 102579690, 102589223.
2. UDP-4-dehydro-6-deoxy-D-glucose <=> UDP-4-keto-rhamnose (R08704, EC 1.1.1.-, 5.1.3.-). Catalysed by 3,5-epimerase/4-reductase: 102601196.
3. UDP-4-keto-rhamnose => UDP-L-rhamnose. UDP-4-keto-rhamnose + NADPH + H+ <=> UDP-L-rhamnose + NADP+ (R08705, EC 1.1.1.-). Catalysed by 3,5-epimerase/4-reductase: 102601196.

UDP-GlcA biosynthesis, myo-inositol => GlcA => UDP-GlcA (module M00994, complete in this genome):
1. myo-Inositol => D-Glucuronate. myo-Inositol + Oxygen <=> D-Glucuronate + H2O (R01184, EC 1.13.99.1). Catalysed by inositol oxygenase: 102581516, 102581550, 102582224, 102590109.
2. D-Glucuronate => D-Glucuronate 1-phosphate. ATP + D-Glucuronate <=> ADP + D-Glucuronate 1-phosphate (R01476, EC 2.7.1.43). Catalysed by glucuronokinase: 102583118.
3. D-Glucuronate 1-phosphate => UDP-glucuronate. UTP + D-Glucuronate 1-phosphate <=> Diphosphate + UDP-glucuronate (R01381, EC 2.7.7.64). Catalysed by UDP-sugar pyrophosphorylase: 102596087.

GDP-Man biosynthesis, Man => GDP-Man (module M01015, complete in this genome):
1. D-Mannose => D-Mannose 6-phosphate. ATP + D-Mannose <=> ADP + D-Mannose 6-phosphate (R01326, EC 2.7.1.1). Catalysed by hexokinase: HXK2, HXKRP1, 102580689, 102584320, HXK1, 102605773.
2. D-Mannose 6-phosphate <=> D-Mannose 1-phosphate (R01818, EC 5.4.2.8). Catalysed by phosphomannomutase: 102589310, 102595382, 102602954.
3. D-Mannose 1-phosphate => GDP-mannose. GTP + D-Mannose 1-phosphate <=> Diphosphate + GDP-mannose (R00885, EC 2.7.7.13). Catalysed by mannose-1-phosphate guanylyltransferase: GMP (102577820), 102580946, 102593613, 102594281.

UDP-L-Ara biosynthesis, L-Ala => UDP-L-Ala (module M00998, complete in this genome):
1. L-Arabinose => beta-L-Arabinose 1-phosphate. ATP + L-Arabinose <=> ADP + beta-L-Arabinose 1-phosphate (R01754, EC 2.7.1.46). Catalysed by L-arabinokinase: 102582665, 102592998.
2. beta-L-Arabinose 1-phosphate => UDP-L-arabinose. UTP + beta-L-Arabinose 1-phosphate <=> Diphosphate + UDP-L-arabinose (R03077, EC 2.7.7.64). Catalysed by UDP-sugar pyrophosphorylase: 102596087.

GDP-L-Fuc biosynthesis, GDP-Man => GDP-L-Fuc (module M01016, complete in this genome):
1. GDP-mannose => GDP-4-dehydro-6-deoxy-D-mannose. GDP-mannose <=> GDP-4-dehydro-6-deoxy-D-mannose + H2O (R00888, EC 4.2.1.47). Catalysed by GDPmannose 4,6-dehydratase: 102580913, 102584886.
2. GDP-4-dehydro-6-deoxy-D-mannose => GDP-L-fucose. GDP-L-fucose + NADP+ <=> GDP-4-dehydro-6-deoxy-D-mannose + NADPH + H+ (R05692, EC 1.1.1.271). Catalysed by GDP-L-fucose synthase: 102597056.

GDP-L-Fuc biosynthesis, L-Fuc => GDP-L-Fuc (module M01001, complete in this genome):
1. L-Fucose => L-Fucose 1-phosphate. ATP + L-Fucose <=> ADP + L-Fucose 1-phosphate (R03161, EC 2.7.1.52). Catalysed by fucokinase / fucose-1-phosphate guanylyltransferase: 102590041.
2. L-Fucose 1-phosphate => GDP-L-fucose. GTP + L-Fucose 1-phosphate <=> Diphosphate + GDP-L-fucose (R01951, EC 2.7.7.30). Catalysed by fucokinase / fucose-1-phosphate guanylyltransferase: 102590041.

CMP-KDO biosynthesis, ribulose-5P => CMP-KDO (module M00063, partly present):
1. D-Ribulose 5-phosphate => D-Arabinose 5-phosphate. D-Arabinose 5-phosphate <=> D-Ribulose 5-phosphate (R01530, EC 5.3.1.13). Catalysed by arabinose-5-phosphate isomerase: 102605498.
2. D-Arabinose 5-phosphate => 3-Deoxy-D-manno-octulosonate 8-phosphate. 3-Deoxy-D-manno-octulosonate 8-phosphate + Orthophosphate <=> Phosphoenolpyruvate + D-Arabinose 5-phosphate + H2O (R03254, EC 2.5.1.55). Catalysed by 2-dehydro-3-deoxyphosphooctonate aldolase (KDO 8-P synthase): 102602925.
3. 3-Deoxy-D-manno-octulosonate 8-phosphate => 3-Deoxy-D-manno-octulosonate. Reaction R03350. No gene is listed for this step.
4. 3-Deoxy-D-manno-octulosonate => CMP-3-deoxy-D-manno-octulosonate. CTP + 3-Deoxy-D-manno-octulosonate <=> Diphosphate + CMP-3-deoxy-D-manno-octulosonate (R03351, EC 2.7.7.38). Catalysed by 3-deoxy-manno-octulosonate cytidylyltransferase (CMP-KDO synthetase): 102596291.

Further reactions:
* D-Fructose 6-phosphate <=> D-Mannose 6-phosphate. D-Mannose 6-phosphate <=> D-Fructose 6-phosphate (R00772, EC 5.3.1.8). Catalysed by mannose-6-phosphate isomerase: 102580489, 102590805, 102602821.
* N-Acetyl-alpha-D-galactosamine 1-phosphate => UDP-N-acetyl-D-galactosamine. UTP + N-Acetyl-alpha-D-galactosamine 1-phosphate <=> Diphosphate + UDP-N-acetyl-D-galactosamine (R10183, EC 2.7.7.83). Catalysed by UDP-N-acetylglucosamine/UDP-N-acetylgalactosamine diphosphorylase: 102596743.
* alpha-D-Galactose 1-phosphate => UDP-alpha-D-galactose. UDP-glucose + alpha-D-Galactose 1-phosphate <=> D-Glucose 1-phosphate + UDP-alpha-D-galactose (R00955, EC 2.7.7.12). Catalysed by UDPglucose--hexose-1-phosphate uridylyltransferase: 102597864.
* UDP-glucuronate <=> UDP-D-galacturonate (R01385, EC 5.1.3.6). Catalysed by UDP-glucuronate 4-epimerase: 102581178, 102581503, 102582871, 102582872, 102583053, 102586200, 102587896, 102591087, 102600578, 102603120.
* UDP-glucose <=> UDP-alpha-D-galactose (R00291, EC 5.1.3.2). Catalysed by UDP-glucose 4-epimerase: STUGE45 (102577748), STUGE51 (102577764), 102580464.
* D-Glucose 1-phosphate => ADP-glucose. ATP + D-Glucose 1-phosphate <=> Diphosphate + ADP-glucose (R00948, EC 2.7.7.27). Catalysed by glucose-1-phosphate adenylyltransferase: 102577790, agpS3 (102582750), AGPS1 (102591766), 102592916, 102598180, agpS2 (102600909).
* GDP-mannose <=> GDP-L-galactose (R00889, EC 5.1.3.18). Catalysed by GDP-D-mannose 3', 5'-epimerase: 102577923, 102582256.
* GDP-mannose <=> GDP-L-gulose (R07672, EC 5.1.3.18). Catalysed by GDP-D-mannose 3', 5'-epimerase: 102577923, 102582256.
* alpha-D-Glucose 6-phosphate <=> D-Fructose 6-phosphate (R13199, EC 5.3.1.9). Catalysed by glucose-6-phosphate isomerase: GPI (102577825), 102585856.
* UDP-glucose => UDP-6-sulfoquinovose. UDP-glucose + Sulfite <=> UDP-6-sulfoquinovose + H2O (R05775, EC 3.13.1.1). Catalysed by UDP-sulfoquinovose synthase: 102597858.
* UDP-glucuronate => UDP-apiose. UDP-glucuronate <=> UDP-apiose + CO2 (R01386). Catalysed by UDP-apiose/xylose synthase: UAXS, 102587281, 102597534.
* UDP-L-arabinose <=> UDP-L-arabinofuranose (R09009, EC 5.4.99.30). Catalysed by reversibly glycosylated polypeptide / UDP-arabinopyranose mutase: 102584052, RGP1 (102589020), 102591845, 102599359, 102600369, RGP2 (102601908), 102602978.
* D-Fructose => D-Fructose 6-phosphate. ATP + D-Fructose <=> ADP + D-Fructose 6-phosphate (R00760, EC 2.7.1.1, 2.7.1.4). Catalysed by hexokinase: HXK2, HXKRP1, 102580689, 102584320, HXK1, 102605773; fructokinase: 102577816, 102579374, 102585347, 102593836, 102596394.
* D-Glucosamine => D-Glucosamine 6-phosphate. ATP + D-Glucosamine <=> ADP + D-Glucosamine 6-phosphate (R01961, EC 2.7.1.1). Catalysed by hexokinase: HXK2, HXKRP1, 102580689, 102584320, HXK1, 102605773.
* D-Galacturonate => 1-Phospho-alpha-D-galacturonate. ATP + D-Galacturonate <=> ADP + 1-Phospho-alpha-D-galacturonate (R01980, EC 2.7.1.44). Catalysed by galacturonokinase: 102596497.
* N-Acetyl-D-galactosamine => N-Acetyl-alpha-D-galactosamine 1-phosphate. N-Acetyl-D-galactosamine + ATP <=> N-Acetyl-alpha-D-galactosamine 1-phosphate + ADP (R08967, EC 2.7.1.157). Catalysed by N-acetylgalactosamine kinase: 102597452.

Modules complete in this genome:
* UDP-Glc biosynthesis, Glc => UDP-Glc (M00549)
* UDP-GlcNAc biosynthesis, eukaryotes, Fru-6P => UDP-GlcNAc (M00892)
* UDP-L-Ara biosynthesis, L-Ala => UDP-L-Ala (M00998)
* GDP-L-Fuc biosynthesis, GDP-Man => GDP-L-Fuc (M01016)
* UDP-Xyl/L-Ara biosynthesis, UDP-Glc => UDP-Xyl => UDP-L-Ala (M00997)
* UDP-GlcA/GalA biosynthesis, UDP-Glc => UDP-GlcA => UDP-GalA (M00999)
* UDP-L-Rha biosynthesis, UDP-Glc => UDP-L-Rha (M01021)
* UDP-GlcA biosynthesis, myo-inositol => GlcA => UDP-GlcA (M00994)
* UDP-GlcNAc biosynthesis, GlcNAc => UDP-GlcNAc (M01003)
* GDP-Man biosynthesis, Man => GDP-Man (M01015)
* GDP-L-Fuc biosynthesis, L-Fuc => GDP-L-Fuc (M01001)
* GDP-Man biosynthesis, Fru-6P => GDP-Man (M01000)
